Phenylalanine metabolism in Finegoldia magna SY403409CC001050417
Subsystem of AGORA2 Finegoldia magna SY403409CC001050417, a genome-scale metabolic model of Finegoldia magna SY403409CC001050417, version 2.01. It holds 10 reactions and 17 genes.

reaction | equation | compartment | EC | gene rule | PMID
DDPA: 3-deoxy-D-arabino-heptulosonate 7-phosphate synthetase | D-Erythrose 4-phosphate + Water + Phosphoenolpyruvate -> 2-Dehydro-3-deoxy-D-arabino-heptonate 7-phosphate + hydrogenphosphate | cytosol | 4.1.2.15 | unknown genes and (HMPREF9489_RS09640 or HMPREF9489_RS09140) | -
DHQS: 3-dehydroquinate synthase | 2-Dehydro-3-deoxy-D-arabino-heptonate 7-phosphate -> 3-Dehydroquinate + hydrogenphosphate | cytosol | 4.2.3.4 | HMPREF9489_RS09115 or HMPREF9489_RS09635 | -
DHQTi: 3-dehydroquinate dehydratase, irreversible | 3-Dehydroquinate -> 3-Dehydroshikimate + Water | cytosol | 4.2.1.10 | HMPREF9489_RS09610 or HMPREF9489_RS09135 | -
SHK3Dr: shikimate dehydrogenase | 3-Dehydroshikimate + proton + Nicotinamide adenine dinucleotide phosphate - reduced <-> Nicotinamide adenine dinucleotide phosphate + Shikimate | cytosol | 1.1.1.25 | HMPREF9489_RS09615 | -
SHKK: shikimate kinase | ATP + Shikimate -> ADP + proton + Shikimate 5-phosphate | cytosol | 2.7.1.71 | 866779.4.1893_1.peg | -
PSCVT: 3-phosphoshikimate 1-carboxyvinyltransferase | Phosphoenolpyruvate + Shikimate 5-phosphate <-> 5-O-(1-Carboxyvinyl)-3-phosphoshikimate + hydrogenphosphate | cytosol | 2.5.1.19 | 866779.4.1794.peg or 866779.4.1897.peg | -
CHORS: chorismate synthase | 5-O-(1-Carboxyvinyl)-3-phosphoshikimate -> chorismate + hydrogenphosphate | cytosol | 4.2.3.5 | 866779.4.1795_9.peg or 866779.4.1895_9.peg or 866779.4.1896_9.peg | -
CHORM: chorismate mutase | chorismate -> Prephenate | cytosol | 5.4.99.5 | 866779.4.1894_10.peg | -
LARGNAT: L-arogenate:2-oxoglutarate aminotransferase | L-Arogenate + Oxaloacetate <-> L-aspartate + Prephenate | cytosol | 2.6.1.57 | 866779.4.1410_21.peg or 866779.4.245_21.peg or 866779.4.887_21.peg | -
PHETA1: Phenylalanine Transaminase | 2-Oxoglutarate + L-phenylalanine <-> L-glutamate + keto-phenylpyruvate | cytosol | 2.6.1.1, 2.6.1.42, 2.6.1.5, 2.6.1.57, 2.6.1.58, 2.6.1.9 | 866779.4.1410_21.peg or 866779.4.245_21.peg or 866779.4.887_21.peg | -

Genes: 866779.4.1894_10.peg, 866779.4.1795_9.peg, 866779.4.1895_9.peg, 866779.4.1896_9.peg, HMPREF9489_RS09640, HMPREF9489_RS09140, HMPREF9489_RS09115, HMPREF9489_RS09635, HMPREF9489_RS09610, HMPREF9489_RS09135, 866779.4.1410_21.peg, 866779.4.245_21.peg, 866779.4.887_21.peg, 866779.4.1794.peg, 866779.4.1897.peg, HMPREF9489_RS09615, 866779.4.1893_1.peg